One subsystem of 1206730.4 (emmamglass/ProbioticsAndWomensHealth), a genome-scale metabolic model of Nocardia higoensis NBRC 100133: 10 reactions and 5 genes.
The model file names no subsystems; reactions are grouped by the subsystem or pathway that their identifiers have in BiGG, VMH, KEGG or MetaCyc, so a group may be only a fragment of its pathway.
Gene identifiers with a prefix, such as sen:SACE_0724, appear to be sequence matches in KEGG and can belong to other species.

1. 8,8a-deoxyoleandolide monooxygenase, EC 1.14.13.-
   8,8a-Deoxyoleandolide + NADPH + O2 <=> Oleandolide + H2O + NADP + H+  (cytosol)
   Genes: ag:AAA92553

2. Propanoyl-Coa:(2S)-Methylmalonyl-Coa Malonyltransferase (Cyclizing), EC 2.3.1.94
   6 Methylmalonyl-CoA + 6 NADPH + 12 H+ + Propionyl-CoA => 6-Deoxyerythronolide B + H2O + 6 NADP + 7 CoA + 6 CO2  (cytosol)
   Genes: sen:SACE_0724

3. R06449
   5-O-beta-D-Mycaminosyltylactone + 3 NADPH + 3 O2 + 3 H+ => 5-O-beta-D-Mycaminosyltylonolide + 4 H2O + 3 NADP  (cytosol)
   Genes: ag:AAA21341

4. rxn04323, EC 1.14.13.185
   YC-17 + NADPH + O2 + H+ => Neomethymycin + H2O + NADP  (cytosol)
   Genes: ag:AAC68886

5. rxn04324
   NADPH + O2 + H+ + YC-17 => Methymycin + H2O + NADP  (cytosol)
   Genes: ag:AAC68886

6. rxn04325
   Narbomycin + NADPH + O2 + H+ => Pikromycin + H2O + NADP  (cytosol)
   Genes: ag:AAC68886

7. rxn04326, EC 1.14.-.-
   6,8a-Seco-6,8a-deoxy-5-oxoavermectin ''2a'' aglycone + NADPH + O2 <=> 5-Oxoavermectin ''2a'' aglycone + H2O + NADP + H+  (cytosol)
   Genes: sma:SAVERM_941

8. rxn04328, EC 1.14.-.-
   6,8a-Seco-6,8a-deoxy-5-oxoavermectin ''1a'' aglycone + NADPH + O2 <=> 5-Oxoavermectin ''1a'' aglycone + H2O + NADP + H+  (cytosol)
   Genes: sma:SAVERM_941

9. rxn04329, EC 1.14.-.-
   6,8a-Seco-6,8a-deoxy-5-oxoavermectin ''2b'' aglycone + NADPH + O2 <=> 5-Oxoavermectin ''2b'' aglycone + H2O + NADP + H+  (cytosol)
   Genes: sma:SAVERM_941

10. rxn04331, EC 1.14.-.-
   6,8a-Seco-6,8a-deoxy-5-oxoavermectin ''1b'' aglycone + NADPH + O2 <=> 5-Oxoavermectin ''1b'' aglycone + H2O + NADP + H+  (cytosol)
   Genes: sma:SAVERM_941

Genes: ag:AAA92553, sen:SACE_0724, ag:AAA21341, ag:AAC68886, sma:SAVERM_941

Subsystem: Biosynthesis of 12-, 14- and 16-membered macrolides